One subsystem of Fischerella-sp-NIES-3754 (paromita98/RECONSTRUCTION-OF-GENOME-SCALE-METABOLIC-MODEL), a genome-scale metabolic model of an organism or community that the file does not name: 3 reactions.

1. S-Adenosyl-L-methionine:uroporphyrin-III C-methyltransferase, EC 2.1.1.107
   2 S-Adenosyl-L-methionine + UroporphyrinogenIII <=> H+ + 2 S-Adenosyl-homocysteine + Precorrin 2  (cytosol)

2. S-adenosyl-L-methionine:uroporphyrinogen-III C-methyltransferase, EC 2.1.1.107
   S-Adenosyl-L-methionine + UroporphyrinogenIII <=> H+ + S-Adenosyl-homocysteine + Precorrin 1  (cytosol)

3. S-adenosyl-L-methionine:precorrin-1 C-methyltransferase, EC 2.1.1.107
   S-Adenosyl-L-methionine + Precorrin 1 <=> S-Adenosyl-homocysteine + Precorrin 2  (cytosol)

Subsystem: siroheme biosynthesis